A KEGG organism pathway
Organism: Ralstonia nicotianae (Prokaryotes > Bacteria > Betaproteobacteria > Ralstonia) (part 6 of 9)
Derived from the reference map by orthology, which does not show that the pathway is active here.

[Further reactions]
- 5-Oxopentanoate <=> Glutarate. 5-Oxopentanoate + NAD+ + H2O <=> Glutarate + NADH + H+ (R02401, EC 1.2.1.20). Catalysed by succinate-semialdehyde dehydrogenase / glutarate-semialdehyde dehydrogenase: GO999_16565, GO999_21940, GO999_24200.
- Glutarate <=> Glutaryl-CoA. Glutarate + Succinyl-CoA <=> Glutaryl-CoA + Succinate (R13035, EC 2.8.3.-). Catalysed by glutaryl-CoA transferase: GO999_12595.
- Glutaryl-CoA <=> Crotonoyl-CoA. Glutaryl-CoA + Electron-transferring flavoprotein <=> Crotonoyl-CoA + Reduced electron-transferring flavoprotein + CO2 (R02488, EC 1.3.8.6). Catalysed by glutaryl-CoA dehydrogenase: GO999_12785.
- Delta1-Piperideine-2-carboxylate <=> L-Pipecolate. L-Pipecolate + NADP+ <=> Delta1-Piperideine-2-carboxylate + NADPH + H+ (R02203, EC 1.5.1.1). Catalysed by 1-piperideine-2-carboxylate/1-pyrroline-2-carboxylate reductase [NAD(P)H]: GO999_00495.
- L-2-Aminoadipate 6-semialdehyde <=> L-2-Aminoadipate (R13037). Catalysed by L-aminoadipate-semialdehyde dehydrogenase: GO999_15870, GO999_21830.
- L-2-Aminoadipate <=> 2-Oxoadipate. L-2-Aminoadipate + 2-Oxoglutarate <=> 2-Oxoadipate + L-Glutamate (R01939, EC 2.6.1.39). Catalysed by 2-aminoadipate transaminase: GO999_11560, GO999_15650.
- Precorrin 2 <=> Precorrin 3A. S-Adenosyl-L-methionine + Precorrin 2 <=> S-Adenosyl-L-homocysteine + Precorrin 3A + H+ (R03948, EC 2.1.1.130). Catalysed by precorrin-2/cobalt-factor-2 C20-methyltransferase: cobI.
- Precorrin 4 <=> Precorrin 5. S-Adenosyl-L-methionine + Precorrin 4 <=> S-Adenosyl-L-homocysteine + Precorrin 5 (R05181, EC 2.1.1.133). Catalysed by precorrin-4/cobalt-precorrin-4 C11-methyltransferase: cobM.
- Precorrin 8X <=> Hydrogenobyrinate (R05177, EC 5.4.99.61). Catalysed by precorrin-8X/cobalt-precorrin-8 methylmutase: GO999_17160.
- Hydrogenobyrinate <=> Hydrogenobyrinate a,c diamide. Hydrogenobyrinate + 2 L-Glutamine + 2 ATP + 2 H2O <=> Hydrogenobyrinate a,c diamide + 2 Orthophosphate + 2 L-Glutamate + 2 ADP (R05224, EC 6.3.5.9). Catalysed by cobyrinic acid a,c-diamide synthase: GO999_17120.
- Hydrogenobyrinate a,c diamide <=> Cob(II)yrinate a,c diamide. Hydrogenobyrinate a,c diamide + Cobalt ion + ATP + H2O <=> Cob(II)yrinate a,c diamide + Orthophosphate + ADP + H+ (R05227, EC 6.6.1.2). Catalysed by cobaltochelatase CobN: GO999_17175.
- 2-Phosphoglycolate <=> Glycolate. 2-Phosphoglycolate + H2O <=> Glycolate + Orthophosphate (R01334, EC 3.1.3.18). Catalysed by phosphoglycolate phosphatase: GO999_02530, GO999_11275, GO999_13725, GO999_24330.
- Glycolate + Oxygen <=> Glyoxylate + Hydrogen peroxide (R00475, EC 1.1.3.15). Catalysed by glycolate dehydrogenase FAD-linked subunit: GO999_03640; glycolate dehydrogenase FAD-binding subunit: glcE (GO999_03635); glycolate dehydrogenase iron-sulfur subunit: glcF (GO999_03630).
- Glyoxylate + L-Glutamate <=> 2-Oxoglutarate + Glycine. Glycine + 2-Oxoglutarate <=> Glyoxylate + L-Glutamate (R00372, EC 2.6.1.-). Catalysed by 2-aminoadipate transaminase: GO999_11560, GO999_15650.
- Glyoxylate <=> Glycine. L-Alanine + Glyoxylate <=> Pyruvate + Glycine (R00369, EC 2.6.1.-). Catalysed by 2-aminoadipate transaminase: GO999_11560, GO999_15650.
- Hydroxypyruvate <=> D-Glycerate. D-Glycerate + NADP+ <=> Hydroxypyruvate + NADPH + H+ (R01392, EC 1.1.1.79, 1.1.1.81). Catalysed by glyoxylate/hydroxypyruvate/2-ketogluconate reductase: GO999_11315, GO999_18730; glyoxylate/hydroxypyruvate reductase: GO999_15455.
- (S)-3-Acetyloctanal <=> 2-Methyl-3-n-amyl-dihydropyrrole. (S)-3-Acetyloctanal + Amino acid <=> 2-Methyl-3-n-amyl-dihydropyrrole + 2-Oxo acid (R11672, EC 2.6.1.-). Catalysed by 3-acetyloctanal aminotransferase: GO999_22995.
- Uridine <=> alpha-D-Ribose 1-phosphate. Uridine + Orthophosphate <=> Uracil + alpha-D-Ribose 1-phosphate (R01876, EC 2.4.2.2). Catalysed by purine/pyrimidine-nucleoside phosphorylase: GO999_03955.
- Demethylmenaquinol <=> Menaquinol. Demethylmenaquinol + S-Adenosyl-L-methionine <=> Menaquinol + S-Adenosyl-L-homocysteine (R09736, EC 2.1.1.163). Catalysed by demethylmenaquinone methyltransferase / 2-methoxy-6-polyprenyl-1,4-benzoquinol methylase: ubiE.
- D-Xylulose <=> D-Xylulose 5-phosphate. ATP + D-Xylulose <=> ADP + D-Xylulose 5-phosphate (R01639, EC 2.7.1.17). Catalysed by xylulokinase: xylB (GO999_06230).
- trans-3-Hydroxycinnamate <=> trans-2,3-Dihydroxycinnamate. trans-3-Hydroxycinnamate + Oxygen + NADH + H+ <=> trans-2,3-Dihydroxycinnamate + H2O + NAD+ (R06787, EC 1.14.13.127). Catalysed by 3-(3-hydroxy-phenyl)propionate hydroxylase: GO999_17595.
- p-Tolualdehyde <=> Toluate. p-Tolualdehyde + NADP+ + H2O <=> Toluate + NADPH + H+ (R05289, EC 1.2.1.28). Catalysed by benzaldehyde dehydrogenase (NAD): GO999_23155, GO999_24195.
- 2-Methylbenzaldehyde <=> o-Toluate. 2-Methylbenzaldehyde + NADP+ + H2O <=> o-Toluate + NADPH + H+ (R05663, EC 1.2.1.28). Catalysed by benzaldehyde dehydrogenase (NAD): GO999_23155, GO999_24195.
- 3-Methylbenzaldehyde <=> m-Methylbenzoate. 3-Methylbenzaldehyde + NADP+ + H2O <=> m-Methylbenzoate + NADPH + H+ (R05664, EC 1.2.1.28). Catalysed by benzaldehyde dehydrogenase (NAD): GO999_23155, GO999_24195.
- Coproporphyrin III <=> Fe-coproporphyrin III. Fe-coproporphyrin III + 2 H+ <=> Coproporphyrin III + Fe2+ (R11329, EC 4.99.1.9). Catalysed by protoporphyrin/coproporphyrin ferrochelatase: GO999_03755.
- D-Mannose 6-phosphate <=> D-Mannose 1-phosphate (R01818, EC 5.4.2.8). Catalysed by phosphomannomutase / phosphoglucomutase: GO999_13130.
- Isopenicillin N <=> Penicillin N (R04147, EC 5.1.1.17). Catalysed by isopenicillin-N epimerase: GO999_17565.
- Oxaloacetate <=> L-Aspartate. L-Aspartate + 2-Oxoglutarate <=> Oxaloacetate + L-Glutamate (R00355, EC 2.6.1.1). Catalysed by aspartate aminotransferase: GO999_10990, GO999_18720, GO999_20190.
- Pyruvate <=> L-Alanine. L-Alanine + 2-Oxoglutarate <=> Pyruvate + L-Glutamate (R00258, EC 2.6.1.2). Catalysed by alanine-synthesizing transaminase: GO999_09775.
- N-Acetyl-L-citrulline <=> L-Citrulline. N-Acetyl-L-citrulline + H2O <=> Acetate + L-Citrulline (R09107, EC 3.5.1.16). Catalysed by acetylornithine deacetylase: argE.
- Anthraniloyl-CoA <=> 2-Methylquinolin-4-ol. Anthraniloyl-CoA + 2 Malonyl-CoA <=> 2-Methylquinolin-4-ol + 3 CO2 + 3 CoA (R12049, EC 2.3.1.-). Catalysed by acyl carrier protein: acpP (GO999_11220), GO999_14495, acpP (GO999_22165), GO999_23815, GO999_23820.
- Indoleglycerol phosphate <=> Indole. Indoleglycerol phosphate <=> Indole + D-Glyceraldehyde 3-phosphate (R02340, EC 4.2.1.20). Catalysed by tryptophan synthase alpha chain: GO999_06960; tryptophan synthase beta chain: trpB.
- Acetate <=> Acetyl-CoA. ATP + Acetate + CoA <=> AMP + Diphosphate + Acetyl-CoA (R00235, EC 6.2.1.1). Catalysed by acetyl-CoA synthetase: acs (GO999_07095), GO999_17310, GO999_20340.
- L-Gulonate <=> L-Gulono-1,4-lactone. L-Gulono-1,4-lactone + H2O <=> L-Gulonate (R02933, EC 3.1.1.17). Catalysed by gluconolactonase: GO999_18150.
- 2-Aminomuconate semialdehyde <=> 2-Aminomuconate. 2-Aminomuconate semialdehyde + NAD+ + H2O <=> 2-Aminomuconate + H+ + NADH (R03889, EC 1.2.1.32). Catalysed by aminomuconate-semialdehyde/2-hydroxymuconate-6-semialdehyde dehydrogenase: GO999_18480.
- 5,10-Methylenetetrahydrofolate <=> 5-Methyltetrahydrofolate. 5-Methyltetrahydrofolate + NAD+ <=> 5,10-Methylenetetrahydrofolate + NADH + H+ (R07168, EC 1.5.1.54). Catalysed by methylenetetrahydrofolate reductase (NADH): metF (GO999_16245).
- L-4-Hydroxyphenylglycine + L-Arginine + L-Serine <=> Nocardicin G. 5 ATP + 3 L-4-Hydroxyphenylglycine + L-Arginine + L-Serine + H2O <=> 5 AMP + 5 Diphosphate + Nocardicin G + L-4-Hydroxyphenylglycyl-L-arginine (R10880). Catalysed by MbtH protein: GO999_17260, GO999_22830.
- 2-Dehydro-3-deoxy-D-gluconate <=> 2-Dehydro-3-deoxy-6-phospho-D-gluconate. ATP + 2-Dehydro-3-deoxy-D-gluconate <=> ADP + 2-Dehydro-3-deoxy-6-phospho-D-gluconate (R01541, EC 2.7.1.45). Catalysed by 2-dehydro-3-deoxygluconokinase: GO999_19970.
- Thiamin monophosphate <=> Thiamine. Thiamin monophosphate + H2O <=> Thiamine + Orthophosphate (R02135, EC 3.1.3.1, 3.1.3.100). Catalysed by alkaline phosphatase: GO999_16215, GO999_16220; ribosome biogenesis GTPase / thiamine phosphate phosphatase: rsgA (GO999_11710).
- 2-trans,6-trans-Farnesal <=> Farnesoic acid. 2-trans,6-trans-Farnesal + NAD+ + H2O <=> Farnesoic acid + NADH + H+ (R08146, EC 1.2.1.3). Catalysed by aldehyde dehydrogenase (NAD+): GO999_05170, GO999_09055.
- 3-Ureidopropionate <=> beta-Alanine. 3-Ureidopropionate + H2O <=> beta-Alanine + CO2 + Ammonia (R00905, EC 3.5.1.6). Catalysed by beta-ureidopropionase / N-carbamoyl-L-amino-acid hydrolase: GO999_03425.
- (R)-3-Ureidoisobutyrate <=> (R)-3-Amino-2-methylpropanoate. (R)-3-Ureidoisobutyrate + H2O <=> (R)-3-Amino-2-methylpropanoate + CO2 + Ammonia (R04666, EC 3.5.1.6). Catalysed by beta-ureidopropionase / N-carbamoyl-L-amino-acid hydrolase: GO999_03425.
- Naphthalene <=> cis-1,2-Dihydronaphthalene-1,2-diol. Naphthalene + Oxygen + NADH + H+ <=> cis-1,2-Dihydronaphthalene-1,2-diol + NAD+ (R02968, EC 1.14.12.12). Catalysed by naphthalene 1,2-dioxygenase ferredoxin component: GO999_11030; naphthalene 1,2-dioxygenase ferredoxin reductase component: GO999_11015.
- Maleic acid <=> Fumarate (R01087, EC 5.2.1.1). Catalysed by maleate isomerase: GO999_08740.
- L-Threonine <=> 2-Oxobutanoate. L-Threonine <=> 2-Oxobutanoate + Ammonia (R00996, EC 4.3.1.19). Catalysed by threonine dehydratase: GO999_11670, ilvA.
- S-Adenosyl-L-homocysteine <=> S-Ribosyl-L-homocysteine. S-Adenosyl-L-homocysteine + H2O <=> S-Ribosyl-L-homocysteine + Adenine (R00194, EC 3.2.2.9). Catalysed by adenosylhomocysteine nucleosidase: GO999_00380.
- 7,8-Dihydroneopterin 3'-triphosphate <=> 6-Pyruvoyltetrahydropterin. 7,8-Dihydroneopterin 3'-triphosphate <=> 6-Pyruvoyltetrahydropterin + Triphosphate (R04286, EC 4.2.3.12). Catalysed by 6-pyruvoyltetrahydropterin/6-carboxytetrahydropterin synthase: queD.
- Ammonia <=> L-Glutamine. ATP + L-Glutamate + Ammonia <=> ADP + Orthophosphate + L-Glutamine (R00253, EC 6.3.1.2). Catalysed by glutamine synthetase: glnA (GO999_18460).
- (2R)-O-Phospho-3-sulfolactate <=> (2R)-3-Sulfolactate. (2R)-O-Phospho-3-sulfolactate + H2O <=> (2R)-3-Sulfolactate + Orthophosphate (R05789, EC 3.1.3.71). Catalysed by 2-phosphosulfolactate phosphatase: GO999_10050.
- (2R)-3-Sulfolactate <=> 3-Sulfopyruvate. (2R)-3-Sulfolactate + NAD+ <=> 3-Sulfopyruvate + NADH + H+ (R07136, EC 1.1.1.37). Catalysed by malate dehydrogenase: GO999_06875.
- L-Arginine <=> L-Ornithine + Urea. L-Arginine + H2O <=> L-Ornithine + Urea (R00551, EC 3.5.3.1). Catalysed by arginase: GO999_15885.
- L-Aspartate 4-semialdehyde <=> L-2,4-Diaminobutanoate. L-Glutamate + L-Aspartate 4-semialdehyde <=> 2-Oxoglutarate + L-2,4-Diaminobutanoate (R06977, EC 2.6.1.76). Catalysed by diaminobutyrate-2-oxoglutarate transaminase: ectB (GO999_21020).
- Propanoyl-CoA <=> Propenoyl-CoA. Electron-transferring flavoprotein + Propanoyl-CoA <=> Reduced electron-transferring flavoprotein + Propenoyl-CoA (R04432, EC 1.3.8.1). Catalysed by butyryl-CoA dehydrogenase: GO999_15395.
- 3-Oxopropanoate <=> Acetyl-CoA. 3-Oxopropanoate + CoA + NAD+ <=> Acetyl-CoA + CO2 + NADH + H+ (R00705, EC 1.2.1.18, 1.2.1.27). Catalysed by malonate-semialdehyde dehydrogenase (acetylating) / methylmalonate-semialdehyde dehydrogenase: mmsA (GO999_04035), mmsA (GO999_17305), mmsA (GO999_19305).
- 3-Oxopropanoate <=> Acetyl-CoA. 3-Oxopropanoate + CoA + NADP+ <=> Acetyl-CoA + CO2 + NADPH + H+ (R00706, EC 1.2.1.18). Catalysed by malonate-semialdehyde dehydrogenase (acetylating) / methylmalonate-semialdehyde dehydrogenase: mmsA.
- O-Phospho-L-homoserine <=> L-Threonine. O-Phospho-L-homoserine + H2O <=> L-Threonine + Orthophosphate (R01466, EC 4.2.3.1). Catalysed by threonine synthase: GO999_09765.
- 5-Carboxymethyl-2-hydroxymuconate <=> 5-Carboxy-2-oxohept-3-enedioate (R04379, EC 5.3.3.10). Catalysed by 5-carboxymethyl-2-hydroxymuconate isomerase: GO999_04835.
- 2,3-Dihydroxy-p-cumate <=> 2-Hydroxy-3-carboxy-6-oxo-7-methylocta-2,4-dienoate. 2,3-Dihydroxy-p-cumate + Oxygen <=> 2-Hydroxy-3-carboxy-6-oxo-7-methylocta-2,4-dienoate (R05248, EC 1.13.11.-). Catalysed by 2,3-dihydroxy-p-cumate/2,3-dihydroxybenzoate 3,4-dioxygenase: GO999_18470.
- 2-Hydroxy-3-carboxy-6-oxo-7-methylocta-2,4-dienoate <=> 2-Hydroxy-6-oxo-7-methylocta-2,4-dienoate. 2-Hydroxy-3-carboxy-6-oxo-7-methylocta-2,4-dienoate <=> 2-Hydroxy-6-oxo-7-methylocta-2,4-dienoate + CO2 (R05377, EC 4.1.1.-). Catalysed by HCOMODA/2-hydroxy-3-carboxy-muconic semialdehyde decarboxylase: GO999_18475.
- 3-Aminopropanal <=> beta-Alanine. 3-Aminopropanal + NAD+ + H2O <=> beta-Alanine + NADH + H+ (R00904, EC 1.2.1.3). Catalysed by aldehyde dehydrogenase (NAD+): GO999_05170, GO999_09055.
- 8-Amino-7-(carboxyamino)nonanoate <=> Dethiobiotin. 8-Amino-7-(carboxyamino)nonanoate + ATP <=> Dethiobiotin + ADP + Orthophosphate (R12934, EC 6.3.3.3). Catalysed by dethiobiotin synthetase: GO999_08945.
- CDP-4-dehydro-6-deoxy-D-glucose <=> CDP-4-dehydro-3,6-dideoxy-D-glucose. CDP-4-dehydro-3,6-dideoxy-D-glucose + NAD+ + H2O <=> CDP-4-dehydro-6-deoxy-D-glucose + NADH + H+ (R03391, EC 1.17.1.1). Catalysed by CDP-4-dehydro-6-deoxyglucose reductase, E3: GO999_04495.
- CDP-4-dehydro-6-deoxy-D-glucose <=> CDP-4-dehydro-3,6-dideoxy-D-glucose. CDP-4-dehydro-3,6-dideoxy-D-glucose + NADP+ + H2O <=> CDP-4-dehydro-6-deoxy-D-glucose + NADPH + H+ (R03392, EC 1.17.1.1). Catalysed by CDP-4-dehydro-6-deoxyglucose reductase, E3: GO999_04495.
- L-Histidine <=> Hercynine. L-Histidine + 3 S-Adenosyl-L-methionine + H+ <=> Hercynine + 3 S-Adenosyl-L-homocysteine (R01169, EC 2.1.1.44). Catalysed by L-histidine Nalpha-methyltransferase: egtD (GO999_11660).
- 1D-myo-Inositol 3-phosphate <=> myo-Inositol. 1D-myo-Inositol 3-phosphate + H2O <=> myo-Inositol + Orthophosphate (R01187, EC 3.1.3.25). Catalysed by myo-inositol-1(or 4)-monophosphatase: GO999_10655.
- N4-Acetylaminobutanal <=> 4-Acetamidobutanoate. N4-Acetylaminobutanal + NAD+ + H2O <=> 4-Acetamidobutanoate + NADH + H+ (R05050, EC 1.2.1.3). Catalysed by aldehyde dehydrogenase (NAD+): GO999_05170, GO999_09055.
- gamma-Glutamyl-gamma-aminobutyraldehyde <=> 4-(L-gamma-Glutamylamino)butanoate. gamma-Glutamyl-gamma-aminobutyraldehyde + NAD+ + H2O <=> 4-(L-gamma-Glutamylamino)butanoate + NADH + H+ (R07417, EC 1.2.1.99). Catalysed by 4-(gamma-glutamylamino)butanal dehydrogenase: GO999_06325.
- gamma-Glutamyl-gamma-aminobutyraldehyde <=> 4-(L-gamma-Glutamylamino)butanoate. gamma-Glutamyl-gamma-aminobutyraldehyde + NADP+ + H2O <=> 4-(L-gamma-Glutamylamino)butanoate + NADPH + H+ (R07418, EC 1.2.1.99). Catalysed by 4-(gamma-glutamylamino)butanal dehydrogenase: GO999_06325.
- L-Tyrosine <=> 3,4-Dihydroxy-L-phenylalanine. L-Tyrosine + Oxygen <=> 3,4-Dihydroxy-L-phenylalanine + H2O (R00731, EC 1.14.18.1). Catalysed by tyrosinase: GO999_07285, GO999_14990.
- (S)-Malate <=> Pyruvate + CO2. (S)-Malate + NADP+ <=> Pyruvate + CO2 + NADPH + H+ (R00216, EC 1.1.1.40). Catalysed by malate dehydrogenase (oxaloacetate-decarboxylating)(NADP+): GO999_03115, GO999_06260, maeA (GO999_09695).
- 2-Oxo-2,3-dihydrofuran-5-acetate <=> 3-Oxoadipate. 2-Oxo-2,3-dihydrofuran-5-acetate + H2O <=> 3-Oxoadipate (R02991, EC 3.1.1.24). Catalysed by 3-oxoadipate enol-lactonase: pcaD (GO999_05615), GO999_15235.
- 1-Acyl-sn-glycerol 3-phosphate <=> Phosphatidate. Phosphatidate + CoA <=> 1-Acyl-sn-glycerol 3-phosphate + Acyl-CoA (R02241, EC 2.3.1.51). Catalysed by 1-acyl-sn-glycerol-3-phosphate acyltransferase: GO999_13185, GO999_14035.
- 2,5-Dioxopentanoate <=> 2-Oxoglutarate. 2,5-Dioxopentanoate + NADP+ + H2O <=> 2-Oxoglutarate + NADPH + H+ (R00264, EC 1.2.1.26, 1.2.1.3). Catalysed by aldehyde dehydrogenase (NAD+): GO999_05170, GO999_09055; 2,5-dioxopentanoate dehydrogenase: GO999_18165.
- D-glycero-alpha-D-manno-Heptose 1,7-bisphosphate <=> D-glycero-alpha-D-manno-Heptose 1-phosphate. D-glycero-alpha-D-manno-Heptose 1,7-bisphosphate + H2O <=> D-glycero-alpha-D-manno-Heptose 1-phosphate + Orthophosphate (R09771, EC 3.1.3.83). Catalysed by D-glycero-D-manno-heptose 1,7-bisphosphate phosphatase: gmhB.
- Prephenate <=> 3-(4-Hydroxyphenyl)pyruvate. Prephenate + NAD+ <=> 3-(4-Hydroxyphenyl)pyruvate + CO2 + NADH + H+ (R01728, EC 1.3.1.12). Catalysed by prephenate dehydrogenase: GO999_11880.
- Prephenate <=> L-Arogenate. Oxaloacetate + L-Arogenate <=> L-Aspartate + Prephenate (R01731, EC 2.6.1.57). Catalysed by aromatic-amino-acid transaminase: GO999_11435.
- Benzaldehyde <=> Benzoate. Benzaldehyde + NAD+ + H2O <=> Benzoate + NADH + H+ (R01419, EC 1.2.1.28). Catalysed by benzaldehyde dehydrogenase (NAD): GO999_23155, GO999_24195.
- L-Arogenate <=> L-Phenylalanine. L-Arogenate <=> L-Phenylalanine + H2O + CO2 (R00691, EC 4.2.1.51, 4.2.1.91). Catalysed by cyclohexadienyl dehydratase: GO999_04205; chorismate mutase / prephenate dehydratase: pheA.
- Nitrite <=> Ammonia. Ammonia + 3 NADP+ + 2 H2O <=> Nitrite + 3 NADPH + 3 H+ (R00789, EC 1.7.1.4). Catalysed by nitrite reductase [NAD(P)H] large subunit: GO999_20130.
- Starch <=> D-Glucose 1-phosphate. Starch + Orthophosphate <=> Amylose + D-Glucose 1-phosphate (R02111, EC 2.4.1.1). Catalysed by 4-alpha-glucanotransferase: malQ (GO999_23190).
- D-Glucose 1-phosphate <=> D-Glucose 6-phosphate (R08639, EC 5.4.2.2). Catalysed by phosphomannomutase / phosphoglucomutase: GO999_13130.
- Hexadecanoic acid <=> Palmitoyl-CoA. ATP + Hexadecanoic acid + CoA <=> AMP + Palmitoyl-CoA + Diphosphate (R01280, EC 6.2.1.3). Catalysed by long-chain-fatty-acid---CoA ligase: GO999_02665, GO999_13955, GO999_16385, GO999_22370.
- Ubiquinone + NADH + H+ => Ubiquinol + NAD+. Ubiquinone + NADH + H+ + 4 H+ <=> Ubiquinol + NAD+ + 4 H+ (R11945, EC 7.1.1.2). Catalysed by NADH-quinone oxidoreductase subunit A: GO999_06565; NADH-quinone oxidoreductase subunit B: GO999_06570; NADH-quinone oxidoreductase subunit C: GO999_06575; NADH-quinone oxidoreductase subunit D: GO999_06580; NADH-quinone oxidoreductase subunit E: nuoE (GO999_06585); NADH-quinone oxidoreductase subunit F: nuoF (GO999_06590), GO999_09725; NADH-quinone oxidoreductase subunit G: GO999_06595; NADH-quinone oxidoreductase subunit H: nuoH (GO999_06600); NADH-quinone oxidoreductase subunit I: nuoI (GO999_06605); NADH-quinone oxidoreductase subunit J: GO999_06610; NADH-quinone oxidoreductase subunit K: nuoK (GO999_06615); NADH-quinone oxidoreductase subunit L: nuoL (GO999_06620); NADH-quinone oxidoreductase subunit M: GO999_06625; NADH-quinone oxidoreductase subunit N: nuoN (GO999_06630).
- D-Ribose 5-phosphate <=> 5-Phospho-alpha-D-ribose 1-diphosphate. ATP + D-Ribose 5-phosphate <=> AMP + 5-Phospho-alpha-D-ribose 1-diphosphate (R01049, EC 2.7.6.1). Catalysed by ribose-phosphate pyrophosphokinase: prs (GO999_14705).
- Thiosulfate <=> Sulfate. Thiosulfate + 5 H2O + 8 Ferricytochrome c <=> 2 Sulfate + 8 Ferrocytochrome c + 10 H+ (R10151). Catalysed by L-cysteine S-thiosulfotransferase: soxA (GO999_00985); L-cysteine S-thiosulfotransferase: soxX (GO999_00990); S-sulfosulfanyl-L-cysteine sulfohydrolase: soxB (GO999_01000); sulfur-oxidizing protein SoxY: soxY (GO999_00970); sulfur-oxidizing protein SoxZ: soxZ (GO999_00975).
- Hydrogen sulfide <=> Sulfur. Hydrogen sulfide + 2 Ferricytochrome c <=> Sulfur + 2 Ferrocytochrome c + 2 H+ (R09499, EC 1.8.2.3). Catalysed by sulfide dehydrogenase [flavocytochrome c] flavoprotein chain: GO999_00955; cytochrome subunit of sulfide dehydrogenase: GO999_00950.
- 2-Oxoadipate <=> Glutaryl-CoA. 2-Oxoadipate + CoA + NAD+ <=> Glutaryl-CoA + CO2 + NADH + H+ (R01933, EC 1.2.1.-). Catalysed by dihydrolipoyl dehydrogenase: lpdA; 2-oxoglutarate dehydrogenase E2 component (dihydrolipoamide succinyltransferase): odhB.
- 3-Dehydroshikimate <=> 3,4-Dihydroxybenzoate. 3-Dehydroshikimate <=> 3,4-Dihydroxybenzoate + H2O (R01627, EC 4.2.1.118). Catalysed by 3-dehydroshikimate dehydratase: GO999_20905.
- Cadaverine <=> N-Hydroxycadaverine. Cadaverine + FADH2 + Oxygen <=> N-Hydroxycadaverine + FAD + H2O (R13598, EC 1.14.13.-). Catalysed by putrescine/cadaverine/1,3-diaminopropane N-hydroxylase: GO999_08715.
- Malonyl-[acyl-carrier protein] + Hexadecanoyl-[acp] <=> 3-Oxostearoyl-[acp]. Hexadecanoyl-[acp] + Malonyl-[acyl-carrier protein] <=> 3-Oxostearoyl-[acp] + Acyl-carrier protein + CO2 (R07762, EC 2.3.1.179, 2.3.1.41). Catalysed by 3-oxoacyl-[acyl-carrier-protein] synthase I: GO999_14530, GO999_23755, GO999_23775; 3-oxoacyl-[acyl-carrier-protein] synthase II: fabF, GO999_23760.
- 3-Oxostearoyl-[acp] <=> (3R)-3-Hydroxyoctadecanoyl-[acyl-carrier protein]. 3-Oxostearoyl-[acp] + NADPH + H+ <=> (3R)-3-Hydroxyoctadecanoyl-[acyl-carrier protein] + NADP+ (R07763, EC 1.1.1.100). Catalysed by 3-oxoacyl-[acyl-carrier protein] reductase: GO999_05165, GO999_05940, fabG, GO999_13945, GO999_23475.
- (3R)-3-Hydroxyoctadecanoyl-[acyl-carrier protein] <=> (2E)-Octadecenoyl-[acp]. (3R)-3-Hydroxyoctadecanoyl-[acyl-carrier protein] <=> (2E)-Octadecenoyl-[acp] + H2O (R07764, EC 2.3.1.-, 4.2.1.-). Catalysed by 3-hydroxyacyl-[acyl-carrier-protein] dehydratase: fabZ.
- (2E)-Octadecenoyl-[acp] <=> Octadecanoyl-[acyl-carrier protein]. (2E)-Octadecenoyl-[acp] + NADH + H+ <=> Octadecanoyl-[acyl-carrier protein] + NAD+ (R07765, EC 1.3.1.9). Catalysed by enoyl-[acyl-carrier protein] reductase I: fabI.
- Retinol <=> Retinal. Retinol + NAD+ <=> Retinal + NADH + H+ (R02124, EC 1.1.1.1). Catalysed by S-(hydroxymethyl)glutathione dehydrogenase / alcohol dehydrogenase: GO999_13605; alcohol dehydrogenase, propanol-preferring: adhP (GO999_01240), GO999_07305.
- CoA <=> Acyl-carrier protein. CoA + Apo-[acyl-carrier protein] <=> Adenosine 3',5'-bisphosphate + Acyl-carrier protein (R01625, EC 2.7.8.7, 2.7.8.-). Catalysed by holo-[acyl-carrier protein] synthase: GO999_11150; 4'-phosphopantetheinyl transferase: GO999_22820.
- Acetoacetyl-CoA <=> Acetoacetate. Succinyl-CoA + Acetoacetate <=> Succinate + Acetoacetyl-CoA (R00410, EC 2.8.3.5). Catalysed by 3-oxoacid CoA-transferase subunit A: GO999_07615; 3-oxoacid CoA-transferase subunit B: GO999_07620.
- Acetoacetyl-CoA <=> (S)-3-Hydroxybutanoyl-CoA. (S)-3-Hydroxybutanoyl-CoA + NADP+ <=> Acetoacetyl-CoA + NADPH + H+ (R01976, EC 1.1.1.157). Catalysed by 3-hydroxybutyryl-CoA dehydrogenase: GO999_06800, GO999_15570.
- (R)-3-Hydroxybutanoyl-CoA <=> Poly-beta-hydroxybutyrate. n (R)-3-Hydroxybutanoyl-CoA <=> Poly-beta-hydroxybutyrate + n CoA (R04254, EC 2.3.1.304). Catalysed by poly[(R)-3-hydroxyalkanoate] polymerase subunit PhaC: phaC (GO999_07935).
- Poly-beta-hydroxybutyrate <=> (R)-3-((R)-3-Hydroxybutanoyloxy)butanoate. Poly-beta-hydroxybutyrate + H2O <=> Poly[(R)-3-hydroxybutanoate]x + (R)-3-((R)-3-Hydroxybutanoyloxy)butanoate (R05118, EC 3.1.1.75). Catalysed by poly(3-hydroxybutyrate) depolymerase: phaZ (GO999_11440).
- (R)-3-((R)-3-Hydroxybutanoyloxy)butanoate <=> (R)-3-Hydroxybutanoate. (R)-3-((R)-3-Hydroxybutanoyloxy)butanoate + H2O <=> 2 (R)-3-Hydroxybutanoate (R00048, EC 3.1.1.22). Catalysed by hydroxybutyrate-dimer hydrolase: GO999_09735.
- 3-Oxopropanoate <=> beta-Alanine. L-Alanine + 3-Oxopropanoate <=> Pyruvate + beta-Alanine (R00907, EC 2.6.1.18). Catalysed by beta-alanine--pyruvate transaminase: GO999_19310.
- 3-Oxopropanoate <=> beta-Alanine. beta-Alanine + 2-Oxoglutarate <=> 3-Oxopropanoate + L-Glutamate (R00908, EC 2.6.1.19). Catalysed by 4-aminobutyrate aminotransferase: gabT.
- Propanoyl-CoA <=> 2-Methylacetoacetyl-CoA. Propanoyl-CoA + Acetyl-CoA <=> CoA + 2-Methylacetoacetyl-CoA (R00927, EC 2.3.1.16). Catalysed by acetyl-CoA acyltransferase: GO999_14290.
- Propanoyl-CoA <=> Enzyme N6-(S-propyldihydrolipoyl)lysine. Propanoyl-CoA + Enzyme N6-(dihydrolipoyl)lysine <=> CoA + Enzyme N6-(S-propyldihydrolipoyl)lysine (R10998, EC 2.3.1.168). Catalysed by 2-oxoisovalerate dehydrogenase E2 component (dihydrolipoyl transacylase): GO999_08625.
- 2,5-Dichloro-4-oxohex-2-enedioate <=> 2,5-Dichloro-carboxymethylenebut-2-en-4-olide. 2,5-Dichloro-carboxymethylenebut-2-en-4-olide + H2O <=> 2,5-Dichloro-4-oxohex-2-enedioate (R06835, EC 3.1.1.45). Catalysed by carboxymethylenebutenolidase: GO999_05725, GO999_20580.
- L-Glutamate <=> L-Glutamine. L-Glutamine + H2O <=> L-Glutamate + Ammonia (R00256, EC 3.5.1.2, 6.3.5.5). Catalysed by glutaminase: GO999_19780; carbamoyl-phosphate synthase large subunit: carB; carbamoyl-phosphate synthase small subunit: GO999_07360.
- L-Glutamate <=> D-Glutamate (R00260, EC 5.1.1.3). Catalysed by glutamate racemase: GO999_07075.
- 2-Oxoglutarate <=> L-Glutamate. 2 L-Glutamate + NADP+ <=> L-Glutamine + 2-Oxoglutarate + NADPH + H+ (R00114, EC 1.4.1.13). Catalysed by glutamate synthase (NADPH) large chain: GO999_02090; glutamate synthase (NADPH) small chain: gltD.
- L-Glutamate <=> (S)-1-Pyrroline-5-carboxylate. (S)-1-Pyrroline-5-carboxylate + NAD+ + 2 H2O <=> L-Glutamate + NADH + H+ (R00707, EC 1.2.1.88). Catalysed by RHH-type transcriptional regulator, proline utilization regulon repressor / proline dehydrogenase / delta 1-pyrroline-5-carboxylate dehydrogenase: putA.
- 2-Oxoglutarate <=> L-Glutamate. L-Glutamate + NAD+ + H2O <=> 2-Oxoglutarate + Ammonia + NADH + H+ (R00243, EC 1.4.1.3). Catalysed by glutamate dehydrogenase (NAD(P)+): GO999_14265.
- Glyoxylate <=> 2-Hydroxy-3-oxopropanoate. 2 Glyoxylate <=> 2-Hydroxy-3-oxopropanoate + CO2 (R00013, EC 4.1.1.47). Catalysed by tartronate-semialdehyde synthase: gcl (GO999_00855).
- Glyoxylate <=> Glycolate. Glycolate + NADP+ <=> Glyoxylate + NADPH + H+ (R00465, EC 1.1.1.79). Catalysed by glyoxylate/hydroxypyruvate/2-ketogluconate reductase: GO999_11315, GO999_18730; glyoxylate/hydroxypyruvate reductase: GO999_15455.
- (4R)-4-Hydroxy-2-oxoglutarate <=> L-erythro-4-Hydroxyglutamate. L-erythro-4-Hydroxyglutamate + 2-Oxoglutarate <=> (4R)-4-Hydroxy-2-oxoglutarate + L-Glutamate (R05052, EC 2.6.1.1). Catalysed by aspartate aminotransferase: GO999_10990, GO999_18720, GO999_20190.
- L-erythro-4-Hydroxyglutamate <=> L-1-Pyrroline-3-hydroxy-5-carboxylate. L-1-Pyrroline-3-hydroxy-5-carboxylate + NAD+ + 2 H2O <=> L-erythro-4-Hydroxyglutamate + NADH + H+ (R04444, EC 1.2.1.88). Catalysed by RHH-type transcriptional regulator, proline utilization regulon repressor / proline dehydrogenase / delta 1-pyrroline-5-carboxylate dehydrogenase: putA.
- L-erythro-4-Hydroxyglutamate <=> L-1-Pyrroline-3-hydroxy-5-carboxylate. L-1-Pyrroline-3-hydroxy-5-carboxylate + NADP+ + 2 H2O <=> L-erythro-4-Hydroxyglutamate + NADPH + H+ (R04445, EC 1.2.1.88). Catalysed by RHH-type transcriptional regulator, proline utilization regulon repressor / proline dehydrogenase / delta 1-pyrroline-5-carboxylate dehydrogenase: putA.
- L-erythro-4-Hydroxyglutamate <=> L-4-Hydroxyglutamate semialdehyde. L-erythro-4-Hydroxyglutamate + NADH + H+ <=> L-4-Hydroxyglutamate semialdehyde + NAD+ + H2O (R05051, EC 1.2.1.88). Catalysed by RHH-type transcriptional regulator, proline utilization regulon repressor / proline dehydrogenase / delta 1-pyrroline-5-carboxylate dehydrogenase: putA.
- (4R)-4-Hydroxy-2-oxoglutarate <=> L-erythro-4-Hydroxyglutamate. D-Aspartate + (4R)-4-Hydroxy-2-oxoglutarate <=> Oxaloacetate + L-erythro-4-Hydroxyglutamate (R05053, EC 2.6.1.21). Catalysed by D-alanine transaminase: GO999_17655.
- Glyoxylate <=> Glycolate. Glycolate + Acceptor <=> Glyoxylate + Reduced acceptor (R00476, EC 1.1.99.14). Catalysed by glycolate dehydrogenase FAD-linked subunit: GO999_03640; glycolate dehydrogenase FAD-binding subunit: glcE; glycolate dehydrogenase iron-sulfur subunit: glcF.
- Hydroxypyruvate <=> 2-Hydroxy-3-oxopropanoate (R01394, EC 5.3.1.22). Catalysed by hydroxypyruvate isomerase: hyi (GO999_00850).
- Glycine <=> L-2-Amino-3-oxobutanoic acid. Acetyl-CoA + Glycine <=> CoA + L-2-Amino-3-oxobutanoic acid (R00371, EC 2.3.1.29). Catalysed by glycine C-acetyltransferase: kbl (GO999_18820).
- Glycine <=> L-Threonine. L-Threonine <=> Glycine + Acetaldehyde (R00751, EC 4.1.2.48). Catalysed by threonine aldolase: GO999_12530, GO999_19610.
- alpha-Aminopropiononitrile <=> Alanine. alpha-Aminopropiononitrile + 2 H2O <=> Alanine + Ammonia (R03542, EC 3.5.5.1). Catalysed by nitrilase: GO999_08745.
- gamma-Amino-gamma-cyanobutanoate <=> Glutamate. gamma-Amino-gamma-cyanobutanoate + 2 H2O <=> Glutamate + Ammonia (R01887, EC 3.5.5.1). Catalysed by nitrilase: GO999_08745.
- L-Aspartate <=> D-Aspartate (R00491, EC 5.1.1.13). Catalysed by aspartate racemase: GO999_15730.
- Pyruvate <=> (S)-Lactate. (S)-Lactate + 2 Ferricytochrome c <=> Pyruvate + 2 Ferrocytochrome c + 2 H+ (R00196, EC 1.1.2.3). Catalysed by L-lactate dehydrogenase (cytochrome): GO999_09700.
- Acetate <=> Acetyl adenylate. ATP + Acetate <=> Diphosphate + Acetyl adenylate (R00316, EC 6.2.1.1). Catalysed by acetyl-CoA synthetase: acs, GO999_17310, GO999_20340.
- Acetyl adenylate <=> Acetyl-CoA. Acetyl adenylate + CoA <=> AMP + Acetyl-CoA (R00236, EC 6.2.1.1). Catalysed by acetyl-CoA synthetase: acs, GO999_17310, GO999_20340.

This pathway is Metabolic pathways - Ralstonia nicotianae.
KEGG pathway rnc01100
